One subsystem of reduced_model_S9 (LewisLabUCSD/iCHO3K), a genome-scale metabolic model of an organism or community that the file does not name: 31 reactions and 31 genes.

reaction | equation | compartment | EC | gene rule | PMID
Nucleoside triphosphate pyrophosphorylase (utp) | h2o + Uridine 5'-triphosphate -> proton + diphosphate + ump c9h11n2o9p | extracellular space | 3.6.1.8, 3.6.1.9 | Itpa | -
carbamoyl-phosphate synthase (glutamine-hydrolysing) | 2 atp c10h12n5o13p3 + h2o + l-glutamine + bicarbonate -> 2 proton + l-glutamate(1-) + phosphate + 2 adp c10h12n5o10p2 + carbamoyl phosphate | cytosol | 6.3.5.5 | Cad | -
aspartate carbamoyltransferase (reversible) | l-aspartate(1-) + carbamoyl phosphate <-> proton + phosphate + n-carbamoyl-l-aspartate | cytosol | - | Cad | -
dihydroorotase | h2o + (s)-dihydroorotate; (s)-4,5-dihydroorotate <-> proton + n-carbamoyl-l-aspartate | cytosol | 3.5.2.3 | Cad | -
Cytosine deaminase | proton + h2o + cytosine -> ammonium + uracil | cytosol | 3.5.4.1 | - | -
Dihydrouracil Dehydrogenase (NADP) | nicotinamide adenine dinucleotide phosphate + 5,6-dihydrouracil <-> proton + nicotinamide adenine dinucleotide phosphate - reduced + uracil | cytosol | 1.3.1.2 | Dpyd | -
CTP synthase (glutamine) | atp c10h12n5o13p3 + h2o + l-glutamine + Uridine 5'-triphosphate -> 2 proton + l-glutamate(1-) + phosphate + adp c10h12n5o10p2 + ctp c9h12n3o14p3 | cytosol | 6.3.4.2 | Ctps2 or Ctps1 | -
dihydoorotic acid dehydrogenase (quinone10) | ubiquinone-10 [mitochondrion] + (s)-dihydroorotate; (s)-4,5-dihydroorotate [cytosol] -> ubiquinol-10 [mitochondrion] + orotate c5h3n2o4 [cytosol] | several | - | Dhodh | -
orotate phosphoribosyltransferase | diphosphate + orotidine 5'-phosphate <-> 5-phospho-alpha-d-ribose 1-diphosphate + orotate c5h3n2o4 | cytosol | 2.4.2.10 | Umps | -
dihydropyrimidinase (5,6-dihydrouracil) | h2o + 5,6-dihydrouracil -> proton + n-carbamoyl-beta-alanine | cytosol | 3.5.2.2 | Dpys or Dpysl3 or Dpysl2 | -
b-ureidopropionase | 2 proton + h2o + n-carbamoyl-beta-alanine -> ammonium + co2 + beta-alanine | cytosol | 3.5.1.6 | Upb1 | -
dihydropyrimidinase (dihydrothymine) | h2o + 5,6-dihydrothymine -> proton + 3-ureidoisobutyrate | cytosol | 3.5.2.2 | Dpys | -
beta-ureidopropionase (D-3-amino-isobutanoate forming) | 2 proton + h2o + 3-ureidoisobutyrate -> ammonium + co2 + d-3-amino-isobutanoate | cytosol | - | Upb1 | -
dTMP kinase in mitochondria | atp c10h12n5o13p3 + dtmp c10h13n2o8p -> adp c10h12n5o10p2 + dtdp c10h13n2o11p2 | mitochondrion | 2.7.4.12, 2.7.4.13, 2.7.4.9 | Dtymk | -
dihydrouracil dehydrogenase (NADP) | nicotinamide adenine dinucleotide phosphate + 5,6-dihydrothymine <-> proton + nicotinamide adenine dinucleotide phosphate - reduced + thymine c5h6n2o2 | cytosol | 1.3.1.2 | Dpyd | -
5'-nucleotidase (dUMP) | h2o + dump c9h11n2o8p -> phosphate + deoxyuridine | cytosol | 3.1.3.5, 3.1.3.89 | Nt5c3a or Nt5c3b or Nt5c or Nt5c2 | -
5'-nucleotidase (UMP), lysosome | h2o + ump c9h11n2o9p -> phosphate + uridine | lysosome | 3.1.3.5 | Acp2 or Acp3 or Acp6 or Acp5 | -
5'-nucleotidase (dCMP) | h2o + dcmp c9h12n3o7p -> phosphate + deoxycytidine | cytosol | 3.1.3.5, 3.1.3.89 | Nt5c1b or Nt5c or Guca1a or Nt5c1a or Nt5c3a or Nt5e | -
5'-nucleotidase (dCMP), lysosomal | h2o + DCMP -> phosphate + 2'-deoxycytidine | lysosome | 3.1.3.5, 3.1.3.89 | Acp2 or Acp3 or Acp6 or Acp5 | -
5'-nucleotidase (CMP) | h2o + cmp c9h12n3o8p -> phosphate + cytidine | cytosol | 3.1.3.5, 3.1.3.91 | Nt5c3a or Nt5c2 or Nt5c1a or Nt5c or Nt5e or Nt5c1b | -
5'-nucleotidase (dTMP) | h2o + dtmp c10h13n2o8p -> phosphate + thymidine c10h14n2o5 | cytosol | 3.1.3.35, 3.1.3.5, 3.1.3.89 | Nt5c3a or Nt5c or Nt5c2 or Nt5c1a or Nt5e or Nt5c1b | -
5'-nucleotidase (dTMP), lysosomal | h2o + dtmp c10h13n2o8p -> phosphate + thymidine c10h14n2o5 | lysosome | 3.1.3.35, 3.1.3.5, 3.1.3.89 | Acp2 or Acp3 or Acp6 or Acp5 | -
orotidine-5'-phosphate decarboxylase | proton + orotidine 5'-phosphate -> co2 + ump c9h11n2o9p | cytosol | 4.1.1.23 | Umps | -
5'-nucleotidase (UMP) | h2o + ump c9h11n2o9p -> phosphate + uridine | cytosol | 3.1.3.5 | Nt5c3a or Nt5c or Nt5c2 | -
uridine kinase (ATP:Uridine) | atp c10h12n5o13p3 + uridine -> proton + adp c10h12n5o10p2 + ump c9h11n2o9p | cytosol | 2.7.1.213, 2.7.1.48 | Uck1 or Uck2 or Uckl1 | -
Uridine Kinase | gtp c10h12n5o14p3 + uridine -> proton + gdp c10h12n5o11p2 + ump c9h11n2o9p | cytosol | 2.7.1.48 | Uck1 or Uck2 or Uckl1 | -
2-Deoxyguanosine 5-triphosphate pyrophosphohydrolase Purine metabolism EC:3.6.1.19 | h2o + dgtp c10h12n5o13p3 <-> proton + diphosphate + dgmp c10h12n5o7p | extracellular space | 3.6.1.-, 3.6.1.19, 3.6.1.9 | Itpa | -
(R)-3-Amino-2-methylpropanoate:2-oxoglutarate aminotransferase EC:2.6.1.22 | 2-oxoglutarate + d-3-amino-isobutanoate <-> l-glutamate(1-) + 2-methyl-3-oxopropanoate | mitochondrion | - | Abat | -
RE0452 | datp c10h12n5o12p3 + DTMP <-> dtdp c10h13n2o11p2 + dadp c10h12n5o9p2 | nucleus | - | - | -
RE0453 | datp c10h12n5o12p3 + dtdp c10h13n2o11p2 <-> dttp c10h13n2o14p3 + dadp c10h12n5o9p2 | nucleus | - | LOC100765914 or LOC100765627 | -
RE2954 | proton + phosphoenolpyruvate + dtdp c10h13n2o11p2 -> pyruvate + dttp c10h13n2o14p3 | cytosol | - | Pkm | -

Genes: Itpa, Cad, Upb1, Ctps2, Ctps1, Dhodh, Dpys, Dpysl3, Dpysl2, Dtymk, Dpyd, Nt5c3a, Nt5c3b, Nt5c, Nt5c2, Acp2, Acp3, Acp6, Acp5, Nt5c1b, Guca1a, Nt5c1a, Nt5e, Umps, Abat, LOC100765914, LOC100765627, Pkm, Uck1, Uck2, Uckl1

Subsystem: PYRIMIDINE METABOLISM